Arginine and proline metabolism in Streptococcus mutans TCI 219
Subsystem of AGORA2 Streptococcus mutans TCI 219, a genome-scale metabolic model of Streptococcus mutans TCI 219, version 2.01. It holds 23 reactions and 28 genes.

1. 5-deoxyadenosine nuclosidase (5DOAN)
   5-Deoxyadenosine + Water → 5-deoxyribose + Adenine  (cytosol)

2. acetylornithine transaminase (ACOTA), EC 2.6.1.11
   N(2)-acetyl-L-ornithine + 2-Oxoglutarate ⇌ 2-acetamido-5-oxopentanoate + L-glutamate  (cytosol)
   Genes: WP_019316827.1 or KA5_RS0102910

3. glutamate 5-kinase (GLU5K), EC 2.7.2.11
   ATP + L-glutamate → ADP + L-Glutamate 5-phosphate  (cytosol)
   Genes: KA5_RS0101905 or proB

4. Glutamate-5-semialdehyde dehydrogenase, reversible (G5SDr), EC 1.2.1.41
   L-Glutamate 5-phosphate + proton + Nicotinamide adenine dinucleotide phosphate - reduced ⇌ L-Glutamate 5-semialdehyde + Nicotinamide adenine dinucleotide phosphate + hydrogenphosphate  (cytosol)
   Genes: KA5_RS0101910

5. ornithine transacetylase (ORNTAC), EC 2.3.1.35
   N(2)-acetyl-L-ornithine + L-glutamate ⇌ N-acetyl-L-glutamate(2-) + Ornithine  (cytosol)
   Genes: KA5_RS0102900

6. acetylglutamate kinase (ACGK), EC 2.7.2.8
   N-acetyl-L-glutamate(2-) + ATP → N-acetyl-L-gamma-glutamyl phosphate(3-) + ADP  (cytosol)
   Genes: (KA5_RS0102905 or WP_019316826.1) or (WP_019316826.1 or KA5_RS0102905)

7. L-Arginine:glycine amidinotransferase (ARGAMDTR)
   4-Aminobutanoate + L-arginine ⇌ 4-Guanidinobutanoate + Ornithine  (cytosol)
   Genes: KA5_RS0102105

8. Adenosylmethionine Decarboxylase (ADMDC), EC 4.1.1.50
   S-Adenosyl-L-methionine + proton → S-Adenosylmethioninamine + Carbon dioxide  (cytosol)

9. Agmantine deiminase (AGMD), EC 3.5.3.12
   agmatinium(2+) + Water → N-Carbamoylputrescine + Ammonium  (cytosol)
   Genes: KA5_RS0101055 or WP_002268459.1

10. amidase (AMID), EC 3.5.1.4
   4-Guanidinobutanamide + Water → 4-Guanidinobutanoate + Ammonium  (cytosol)
   Genes: KA5_RS0108220

11. amidase (AMID2), EC 3.5.1.4
   Water + 2-Phenylacetamide → Ammonium + phenylacetate  (cytosol)
   Genes: KA5_RS0108220

12. amidase (AMID4), EC 3.5.1.4
   Acetamide + Water → Acetate + Ammonium  (cytosol)
   Genes: KA5_RS0108220

13. amidase (AMID5), EC 3.5.1.4
   Acrylamide + Water → acrylate + Ammonium  (cytosol)
   Genes: KA5_RS0108220

14. Carbamate kinase (CBMKr), EC 2.7.2.2
   ATP + Carbon dioxide + Ammonium ⇌ ADP + Carbamoyl phosphate + 2 proton  (cytosol)
   Genes: KA5_RS0101060 or arcC

15. N-acetylornithine carbamoyltransferase (ACOCT), EC 2.1.3.9
   N(2)-acetyl-L-ornithine + Carbamoyl phosphate → N-Acetyl-L-citrulline + hydrogenphosphate  (cytosol)
   Genes: WP_019316725.1 or KA5_RS0101175

16. L-Erythro-4-Hydroxyglutamate:2-Oxoglutarate Aminotransferase (EHGLAT), EC 2.6.1.1
   2-Oxoglutarate + erythro-4-hydroxy-L-glutamate(1-) → 4-hydroxy-2-oxoglutarate(2-) + L-glutamate  (cytosol)
   Genes: KA5_RS0102785 or WP_002274024.1 or KA5_RS0105770 or KA5_RS0103535

17. gamma-glutamyl-gamma aminobutyric acid dehydrogenase (GGGABADr), EC 1.2.1.-
   gamma-glutamyl-gamma-butyraldehyde + Water + Nicotinamide adenine dinucleotide phosphate ⇌ gamma-glutamyl-gamma aminobutyric acid + 2 proton + Nicotinamide adenine dinucleotide phosphate - reduced  (cytosol)
   Genes: KA5_RS0104265 or WP_002264294.1

18. Gamma-glutamyl-gamma aminobutyric acid dehydrogenase, NAD (GGGABARr), EC 1.2.1.-
   gamma-glutamyl-gamma-butyraldehyde + Water + Nicotinamide adenine dinucleotide ⇌ gamma-glutamyl-gamma aminobutyric acid + 2 proton + Nicotinamide adenine dinucleotide - reduced  (cytosol)
   Genes: KA5_RS0104265 or WP_002264294.1

19. methylthioadenosine nucleosidase (MTAN), EC 3.2.2.16
   5-Methylthioadenosine + Water → 5-Methylthio-D-ribose + Adenine  (cytosol)
   Genes: KA5_RS0106995 and KA5_RS0106995

20. L-ProlineNADP+ 5-oxidoreductase (P5CRyr), EC 1.5.1.2
   Nicotinamide adenine dinucleotide phosphate + L-proline ⇌ 1-Pyrroline-5-carboxylate + 2 proton + Nicotinamide adenine dinucleotide phosphate - reduced  (cytosol)
   Genes: WP_002263447.1 or KA5_RS0108390

21. L-ProlineNAD+ 5-Oxidoreductase (PRO1x), EC 1.5.1.2, 1.5.99.8
   Nicotinamide adenine dinucleotide + L-proline → 1-Pyrroline-5-carboxylate + 2 proton + Nicotinamide adenine dinucleotide - reduced  (cytosol)
   Genes: KA5_RS0108390 or WP_002263447.1

22. Spermidine:putrescine 4-aminobutyltransferase (PSCNABT)
   Putrescine + Spermidine ⇌ trimethylenediaminium + Homospermidine  (cytosol)
   Genes: (WP_002274783.1 or KA5_RS0107205) or WP_025985703.1

23. Putrescine:putrescine 4-aminobutyltransferase (ammonia-forming) (PTRCABT)
   2 Putrescine ⇌ Homospermidine + Ammonium  (cytosol)
   Genes: KA5_RS0107205 or WP_002274783.1

Genes: KA5_RS0102905, WP_019316826.1, WP_019316725.1, KA5_RS0101175, WP_019316827.1, KA5_RS0102910, KA5_RS0101055, WP_002268459.1, KA5_RS0108220, KA5_RS0102105, KA5_RS0101060, arcC, KA5_RS0102785, WP_002274024.1, KA5_RS0105770, KA5_RS0103535, KA5_RS0101910, KA5_RS0104265, WP_002264294.1, KA5_RS0101905, proB, KA5_RS0106995, KA5_RS0102900, WP_002263447.1, KA5_RS0108390, WP_002274783.1, KA5_RS0107205, WP_025985703.1